One subsystem of Model Exported from COBRA Toolbox (LucianaMartins26/DielModels), a genome-scale metabolic model of Arabidopsis thaliana: 3 reactions and 4 genes.

1. glycosyl hydrolase family 20 protein, EC 3.2.1.52
   Globoside + H2O_c <=> Globotriaosylceramide + N-Acetyl-D-galactosamine  (unknownCompartment3)
   Genes: HEXO2 or HEXO1

2. alpha-galactosidase, putative / melibiase, putative / alpha-D-galactoside galactohydrolase, putative, EC 3.2.1.22
   Globotriaosylceramide + H2O_c <=> Lactosylceramide + alpha-D-Galactose  (unknownCompartment3)
   Genes: AT3G56310

3. galactoside 2-alpha-L-fucosyltransferase / xyloglucan alpha-(1,2)-fucosyltransferase (FUT1) (FT1), EC 2.4.1.69
   GDP-L-fucose + Galactosylgloboside <=> GDP + Globo-H  (unknownCompartment3)
   Genes: FT1

Subsystem: Glycosphingolipid biosynthesis - globoseries